# Cardiolipin Biosynthesis CL(18:1(9Z)/16:1(9Z)/20:2(11Z,14Z)/22:5(7Z,10Z,13Z,16Z,19Z)) (SMP0291771)

Organism: Mus musculus
Category: Metabolite Pathway / Metabolic

## Summary
Cardiolipin (CL) is an important component of the inner mitochondrial membrane where it constitutes about 20% of the total lipid composition. It is essential for the optimal function of numerous enzymes that are involved in mitochondrial energy metabolism (Wikipedia). Cardiolipin biosynthesis occurs mainly in the mitochondria, but there also exists an alternative synthesis route for CDP-diacylglycerol that takes place in the endoplasmic reticulum. This second route may supplement this pathway. All membrane-localized enzymes are coloured dark green in the image. First, dihydroxyacetone phosphate (or glycerone phosphate) from glycolysis is used by the cytosolic enzyme glycerol-3-phosphate dehydrogenase [NAD(+)] to synthesize sn-glycerol 3-phosphate. Second, the mitochondrial outer membrane enzyme glycerol-3-phosphate acyltransferase esterifies an acyl-group to the sn-1 position of sn-glycerol 3-phosphate to form 1-acyl-sn-glycerol 3-phosphate (lysophosphatidic acid or LPA). Third, the enzyme 1-acyl-sn-glycerol-3-phosphate acyltransferase converts LPA into phosphatidic acid (PA or 1,2-diacyl-sn-glycerol 3-phosphate) by esterifying an acyl-group to the sn-2 position of the glycerol backbone. PA is then transferred to the inner mitochondrial membrane to continue cardiolipin synthesis. Fourth, magnesium-dependent phosphatidate cytidylyltransferase catalyzes the conversion of PA into CDP-diacylglycerol. Fifth, CDP-diacylglycerol--glycerol-3-phosphate 3-phosphatidyltransferase synthesizes phosphatidylglycerophosphate (PGP). Sixth, phosphatidylglycerophosphatase and protein-tyrosine phosphatase dephosphorylates PGP to form phosphatidylglycerol (PG). Last, cardiolipin synthase catalyzes the synthesis of cardiolipin by transferring a phosphatidyl group from a second CDP-diacylglycerol to PG. It requires a divalent metal cation cofactor.

## Reactions among these elements
1. Dihydroxyacetone phosphate + NADH => Glycerol 3-phosphate + NAD; catalyst: Glycerol-3-phosphate dehydrogenase [NAD(+)], cytoplasmic (Gpd1)
2. Oleoyl-CoA + Glycerol 3-phosphate => Coenzyme A + LysoPA(18:1(9Z)/0:0); catalyst: Glycerol-3-phosphate acyltransferase (Gpam), glycerol-3-phosphate acyltransferase
3. LysoPA(18:1(9Z)/0:0) + Palmitoleyl-CoA => PA(18:1(9Z)/16:1(9Z)) + Coenzyme A; catalyst: 1-Acyl-sn-glycerol-3-phosphate acyltransferase epsilon (Agpat5)
4. Cytidine triphosphate + PA(18:1(9Z)/16:1(9Z)) => Pyrophosphate + CDP-DG(18:1(9Z)/16:1(9Z)); catalyst: Phosphatidate cytidylyltransferase 2 (Cds2)
5. CDP-DG(18:1(9Z)/16:1(9Z)) + Glycerol 3-phosphate => PGP(18:1(9Z)/16:1(9Z)) + Cytidine monophosphate; catalyst: CDP-diacylglycerol--glycerol-3-phosphate 3-phosphatidyltransferase, mitochondrial (Pgs1)

## Proteins
Glycerol-3-phosphate dehydrogenase [NAD(+)], cytoplasmic (Gpd1, P13707); Glycerol-3-phosphate dehydrogenase [NAD(+)], cytoplasmic (Gpd1, Q5DTS5); 1-Acyl-sn-glycerol-3-phosphate acyltransferase epsilon (Agpat5, Q9D1E8); 1-acyl-sn-glycerol-3-phosphate acyltransferase epsilon (Agpat5, Q8CGN6); Phosphatidate cytidylyltransferase 2 (Cds2, Q99L43); Phosphatidate cytidylyltransferase 2 (Cds2, Q6NSU1); CDP-diacylglycerol--glycerol-3-phosphate 3-phosphatidyltransferase, mitochondrial (Pgs1, Q8BHF7); CDP-diacylglycerol--glycerol-3-phosphate 3-phosphatidyltransferase, mitochondrial (Pgs1, Q8R4R7); Phosphatidylglycerophosphatase and protein-tyrosine phosphatase 1 (Ptpmt1, Q66GT5); Phosphatidylglycerophosphatase and protein-tyrosine phosphatase 1 (Ptpmt1, Q9D622); Glycerol-3-phosphate acyltransferase; Cardiolipin synthase

## Genes in the diagram
Gpam, Crls1

## Metabolites
CDP-DG(18:1(9Z)/16:1(9Z)); Coenzyme A; Cytidine monophosphate; Cytidine triphosphate; Dihydroxyacetone phosphate; Glycerol 3-phosphate; Hydrogen Ion; LysoPA(18:1(9Z)/0:0); NAD; NADH; Oleoyl-CoA; PA(18:1(9Z)/16:1(9Z)); Palmitoleyl-CoA; PG(16:0/16:0); PGP(18:1(9Z)/16:1(9Z)); Phosphate; Pyrophosphate; Water

## References
PMID 3027100, PMID 3755721, PMID 3015943, PMID 1721057, PMID 16682971, PMID 16141072